Pathway: Carbon metabolism - Chitinimonas arctica
KEGG pathway cari01200
Organism: Chitinimonas arctica (Prokaryotes > Bacteria > Betaproteobacteria > Chitinimonas)
Genes are placed on KEGG's reference pathway by orthology. The organism may not use every step.
Class: Pathway map

Carbon metabolism is the most basic aspect of life. This map presents an overall view of central carbon metabolism, where the number of carbons is shown for each compound denoted by a circle, excluding a cofactor (CoA, CoM, THF, or THMPT) that is replaced by an asterisk. The map contains carbon utilization pathways of glycolysis (map00010), pentose phosphate pathway (map00030), and citrate cycle (map00020), and six known carbon fixation pathways (map00710 and map00720) as well as some pathways of methane metabolism (map00680). The six carbon fixation pathways are: (1) reductive pentose phosphate cycle (Calvin cycle) in plants and cyanobacteria that perform oxygenic photosynthesis, (2) reductive citrate cycle in photosynthetic green sulfur bacteria and some chemolithoautotrophs, (3) 3-hydroxypropionate bi-cycle in photosynthetic green nonsulfur bacteria, two variants of 4-hydroxybutyrate pathways in Crenarchaeota called (4) hydroxypropionate-hydroxybutyrate cycle and (5) dicarboxylate-hydroxybutyrate cycle, and (6) reductive acetyl-CoA pathway in methanogenic bacteria.

[Glycolysis (Embden-Meyerhof pathway), glucose => pyruvate (module M00001, complete in this genome)]
(1) alpha-D-Glucose => alpha-D-Glucose 6-phosphate. ATP + alpha-D-Glucose <=> ADP + alpha-D-Glucose 6-phosphate (R01786, EC 2.7.1.2). Catalysed by glucokinase: FNU76_23395.
(2) alpha-D-Glucose 6-phosphate <=> D-Fructose 6-phosphate (R13199, EC 5.3.1.9). Catalysed by glucose-6-phosphate isomerase: FNU76_23405.
(3) D-Fructose 6-phosphate => D-Fructose 1,6-bisphosphate. ATP + D-Fructose 6-phosphate <=> ADP + D-Fructose 1,6-bisphosphate (R00756, EC 2.7.1.11). Catalysed by ATP-dependent phosphofructokinase / diphosphate-dependent phosphofructokinase: FNU76_07585.
(4) D-Fructose 1,6-bisphosphate <=> Glycerone phosphate + D-Glyceraldehyde 3-phosphate (R01068, EC 4.1.2.13). Catalysed by fructose-bisphosphate aldolase, class II: FNU76_11430.
(5) Glycerone phosphate <=> D-Glyceraldehyde 3-phosphate. D-Glyceraldehyde 3-phosphate <=> Glycerone phosphate (R01015, EC 5.3.1.1). Catalysed by triosephosphate isomerase (TIM): FNU76_02970.
(6) D-Glyceraldehyde 3-phosphate <=> 3-Phospho-D-glyceroyl phosphate. D-Glyceraldehyde 3-phosphate + Orthophosphate + NAD+ <=> 3-Phospho-D-glyceroyl phosphate + NADH + H+ (R01061, EC 1.2.1.12). Catalysed by glyceraldehyde 3-phosphate dehydrogenase (phosphorylating): gap (FNU76_11415), gap (FNU76_23330).
(7) 3-Phospho-D-glyceroyl phosphate <=> 3-Phospho-D-glycerate. ATP + 3-Phospho-D-glycerate <=> ADP + 3-Phospho-D-glyceroyl phosphate (R01512, EC 2.7.2.3). Catalysed by phosphoglycerate kinase: FNU76_11420.
(8) 3-Phospho-D-glycerate <=> 2-Phospho-D-glycerate. 2-Phospho-D-glycerate <=> 3-Phospho-D-glycerate (R01518, EC 5.4.2.12). Catalysed by 2,3-bisphosphoglycerate-independent phosphoglycerate mutase: FNU76_22360.
(9) 2-Phospho-D-glycerate <=> Phosphoenolpyruvate. 2-Phospho-D-glycerate <=> Phosphoenolpyruvate + H2O (R00658, EC 4.2.1.11). Catalysed by enolase 1/2/3: FNU76_01330.
(10) Phosphoenolpyruvate => Pyruvate. ATP + Pyruvate <=> ADP + Phosphoenolpyruvate (R00200, EC 2.7.1.40). Catalysed by pyruvate kinase: pyk (FNU76_23595).

[Citrate cycle (TCA cycle, Krebs cycle) (module M00009, complete in this genome)]
(1) Acetyl-CoA + Oxaloacetate <=> Citrate. Citrate + CoA <=> Acetyl-CoA + H2O + Oxaloacetate (R00351, EC 2.3.3.1, 2.3.3.5). Catalysed by citrate synthase: FNU76_02180, gltA (FNU76_20830); 2-methylcitrate synthase: prpC (FNU76_02685).
(2) Citrate => Isocitrate. Citrate <=> cis-Aconitate + H2O (R01325, EC 4.2.1.3). Catalysed by aconitate hydratase: acnA (FNU76_03610); aconitate hydratase 2 / 2-methylisocitrate dehydratase: acnB (FNU76_03600). Then: Isocitrate <=> cis-Aconitate + H2O (R01900, EC 4.2.1.3). Catalysed by aconitate hydratase: acnA; aconitate hydratase 2 / 2-methylisocitrate dehydratase: acnB. Alternatively: Citrate <=> Isocitrate (R01324, EC 4.2.1.3). Catalysed by aconitate hydratase: acnA; aconitate hydratase 2 / 2-methylisocitrate dehydratase: acnB.
(3) Isocitrate => 2-Oxoglutarate. Isocitrate + NADP+ <=> Oxalosuccinate + NADPH + H+ (R01899, EC 1.1.1.42). Catalysed by isocitrate dehydrogenase: FNU76_13900. Then: Oxalosuccinate <=> 2-Oxoglutarate + CO2 (R00268, EC 1.1.1.42). Catalysed by isocitrate dehydrogenase: FNU76_13900. Alternatively: Isocitrate + NADP+ <=> 2-Oxoglutarate + CO2 + NADPH + H+ (R00267, EC 1.1.1.42). Catalysed by isocitrate dehydrogenase: FNU76_13900.
(4) 2-Oxoglutarate + Enzyme N6-(lipoyl)lysine => [Dihydrolipoyllysine-residue succinyltransferase] S-succinyldihydrolipoyllysine. 2-Oxoglutarate + Thiamin diphosphate <=> 3-Carboxy-1-hydroxypropyl-ThPP + CO2 (R00621, EC 1.2.4.2). Catalysed by 2-oxoglutarate dehydrogenase E1 component: FNU76_20835. Then: 3-Carboxy-1-hydroxypropyl-ThPP + Enzyme N6-(lipoyl)lysine <=> [Dihydrolipoyllysine-residue succinyltransferase] S-succinyldihydrolipoyllysine + Thiamin diphosphate (R03316, EC 1.2.4.2). Catalysed by 2-oxoglutarate dehydrogenase E1 component: FNU76_20835. Alternatively: 2-Oxoglutarate + Enzyme N6-(lipoyl)lysine <=> [Dihydrolipoyllysine-residue succinyltransferase] S-succinyldihydrolipoyllysine + CO2 (R01700, EC 1.2.4.2). Catalysed by 2-oxoglutarate dehydrogenase E1 component: FNU76_20835.
(5) [Dihydrolipoyllysine-residue succinyltransferase] S-succinyldihydrolipoyllysine => Succinyl-CoA + Enzyme N6-(dihydrolipoyl)lysine. Succinyl-CoA + Enzyme N6-(dihydrolipoyl)lysine <=> CoA + [Dihydrolipoyllysine-residue succinyltransferase] S-succinyldihydrolipoyllysine (R02570, EC 2.3.1.61). Catalysed by 2-oxoglutarate dehydrogenase E2 component (dihydrolipoamide succinyltransferase): odhB (FNU76_20840).
(6) Enzyme N6-(dihydrolipoyl)lysine => Enzyme N6-(lipoyl)lysine. Enzyme N6-(dihydrolipoyl)lysine + NAD+ <=> Enzyme N6-(lipoyl)lysine + NADH + H+ (R07618, EC 1.8.1.4). Catalysed by dihydrolipoyl dehydrogenase: lpdA (FNU76_20845), lpdA (FNU76_23425).
(7) Succinyl-CoA <=> Succinate. ATP + Succinate + CoA <=> ADP + Orthophosphate + Succinyl-CoA (R00405, EC 6.2.1.5). Catalysed by succinyl-CoA synthetase alpha subunit: sucD (FNU76_20855); succinyl-CoA synthetase beta subunit: sucC (FNU76_20850).
(8) Succinate <=> Fumarate. Quinone + Succinate <=> Hydroquinone + Fumarate (R02164, EC 1.3.5.1). Catalysed by succinate dehydrogenase flavoprotein subunit: FNU76_20815; succinate dehydrogenase iron-sulfur subunit: FNU76_20820; succinate dehydrogenase cytochrome b subunit: sdhC (FNU76_20805); succinate dehydrogenase membrane anchor subunit: sdhD (FNU76_20810).
(9) Fumarate <=> (S)-Malate. (S)-Malate <=> Fumarate + H2O (R01082, EC 4.2.1.2). Catalysed by fumarate hydratase, class I: FNU76_05135; fumarate hydratase, class II: fumC (FNU76_06805).
(10) (S)-Malate <=> Oxaloacetate. (S)-Malate + NAD+ <=> Oxaloacetate + NADH + H+ (R00342, EC 1.1.1.37). Catalysed by malate dehydrogenase: FNU76_20795.

[Methylcitrate cycle (module M00982, complete in this genome)]
(1) Oxaloacetate + Propanoyl-CoA <=> 2-Methylcitrate. 2-Methylcitrate + CoA <=> Propanoyl-CoA + Oxaloacetate + H2O (R00931, EC 2.3.3.5). Catalysed by 2-methylcitrate synthase: prpC.
(2) 2-Methylcitrate => 2-Methyl-trans-aconitate. Reaction R11263. No gene is listed for this step.
(3) 2-Methyl-trans-aconitate <=> (Z)-But-2-ene-1,2,3-tricarboxylate (R11264, EC 5.3.3.-). Catalysed by 2-methylaconitate isomerase: FNU76_06630.
- Alternative to steps 2-3: 2-Methylcitrate => (Z)-But-2-ene-1,2,3-tricarboxylate. 2-Methylcitrate <=> (Z)-But-2-ene-1,2,3-tricarboxylate + H2O (R04424, EC 4.2.1.79). Catalysed by 2-methylcitrate dehydratase: FNU76_02695.
(4) (Z)-But-2-ene-1,2,3-tricarboxylate <=> (2S,3R)-3-Hydroxybutane-1,2,3-tricarboxylate. (2S,3R)-3-Hydroxybutane-1,2,3-tricarboxylate <=> (Z)-But-2-ene-1,2,3-tricarboxylate + H2O (R04425, EC 4.2.1.99). Catalysed by aconitate hydratase 2 / 2-methylisocitrate dehydratase: acnB; aconitate hydratase A / 2-methylisocitrate dehydratase: acnA.
(5) (2S,3R)-3-Hydroxybutane-1,2,3-tricarboxylate <=> Succinate. (2S,3R)-3-Hydroxybutane-1,2,3-tricarboxylate <=> Pyruvate + Succinate (R00409, EC 4.1.3.30). Catalysed by isocitrate/methylisocitrate lyase: aceA (FNU76_07105); methylisocitrate lyase: prpB (FNU76_02680).
(6) Succinate <=> Fumarate. Reaction R02164 (FNU76_20815, FNU76_20820, sdhC, sdhD), as in step 8 of module M00009.
(7) Fumarate <=> (S)-Malate. Reaction R01082 (FNU76_05135, fumC), as in step 9 of module M00009.
(8) (S)-Malate <=> Oxaloacetate. Reaction R00342 (FNU76_20795), as in step 10 of module M00009.

[Pentose phosphate pathway, non-oxidative phase, fructose-6P => ribose-5P (module M00007, complete in this genome)]
(1) D-Fructose 6-phosphate + D-Glyceraldehyde 3-phosphate <=> D-Erythrose 4-phosphate + D-Xylulose 5-phosphate (R01067, EC 2.2.1.1). Catalysed by transketolase: FNU76_03400, FNU76_03405, tkt (FNU76_11410).
(2) D-Erythrose 4-phosphate + D-Fructose 6-phosphate <=> Sedoheptulose 7-phosphate + D-Glyceraldehyde 3-phosphate. Sedoheptulose 7-phosphate + D-Glyceraldehyde 3-phosphate <=> D-Erythrose 4-phosphate + D-Fructose 6-phosphate (R08575, EC 2.2.1.2). Catalysed by transaldolase: tal (FNU76_13390).
(3) Sedoheptulose 7-phosphate + D-Glyceraldehyde 3-phosphate <=> D-Ribose 5-phosphate + D-Xylulose 5-phosphate (R01641, EC 2.2.1.1). Catalysed by transketolase: FNU76_03400, FNU76_03405, tkt.
(4) D-Xylulose 5-phosphate <=> D-Ribulose 5-phosphate. D-Ribulose 5-phosphate <=> D-Xylulose 5-phosphate (R01529, EC 5.1.3.1). Catalysed by ribulose-phosphate 3-epimerase: FNU76_02165.
(5) D-Ribulose 5-phosphate <=> D-Ribose 5-phosphate. D-Ribose 5-phosphate <=> D-Ribulose 5-phosphate (R01056, EC 5.3.1.6). Catalysed by ribose 5-phosphate isomerase A: rpiA (FNU76_13865).

[Glyoxylate cycle (module M00012, complete in this genome)]
(1) Acetyl-CoA + Oxaloacetate <=> Citrate. Reaction R00351 (FNU76_02180, gltA, prpC), as in step 1 of module M00009.
(2) Citrate => cis-Aconitate. Reaction R01325 (acnA, acnB), as in step 2 of module M00009.
(3) cis-Aconitate => Isocitrate. Reaction R01900 (acnA, acnB), as in step 2 of module M00009.
(4) Isocitrate => Glyoxylate. Isocitrate <=> Succinate + Glyoxylate (R00479, EC 4.1.3.1). Catalysed by isocitrate/methylisocitrate lyase: aceA.
(5) Acetyl-CoA + Glyoxylate <=> (S)-Malate. (S)-Malate + CoA <=> Acetyl-CoA + H2O + Glyoxylate (R00472, EC 2.3.3.9). Catalysed by malate synthase: FNU76_07110.
(6) (S)-Malate <=> Oxaloacetate. Reaction R00342 (FNU76_20795), as in step 10 of module M00009.

[Entner-Doudoroff pathway, glucose-6P => glyceraldehyde-3P + pyruvate (module M00008, complete in this genome)]
(1) beta-D-Glucose 6-phosphate => D-Glucono-1,5-lactone 6-phosphate. beta-D-Glucose 6-phosphate + NADP+ <=> D-Glucono-1,5-lactone 6-phosphate + NADPH + H+ (R02736, EC 1.1.1.363, 1.1.1.49). Catalysed by glucose-6-phosphate 1-dehydrogenase: zwf (FNU76_23385).
(2) D-Glucono-1,5-lactone 6-phosphate => 6-Phospho-D-gluconate. D-Glucono-1,5-lactone 6-phosphate + H2O <=> 6-Phospho-D-gluconate (R02035, EC 3.1.1.31). Catalysed by 6-phosphogluconolactonase: pgl (FNU76_23390).
(3) 6-Phospho-D-gluconate => 2-Dehydro-3-deoxy-6-phospho-D-gluconate. 6-Phospho-D-gluconate <=> 2-Dehydro-3-deoxy-6-phospho-D-gluconate + H2O (R02036, EC 4.2.1.12). Catalysed by phosphogluconate dehydratase: FNU76_23380.
(4) 2-Dehydro-3-deoxy-6-phospho-D-gluconate <=> D-Glyceraldehyde 3-phosphate + Pyruvate (R05605, EC 4.1.2.14). Catalysed by 2-dehydro-3-deoxyphosphogluconate aldolase / (4S)-4-hydroxy-2-oxoglutarate aldolase: eda (FNU76_23375).

[Glycine cleavage system (module M00621, complete in this genome)]
(1) Glycine + Lipoylprotein <=> [Protein]-S8-aminomethyldihydrolipoyllysine + CO2 (R03425, EC 1.4.4.2). Catalysed by glycine cleavage system P protein (glycine dehydrogenase): gcvP (FNU76_10785).
(2) [Protein]-S8-aminomethyldihydrolipoyllysine + Tetrahydrofolate <=> Dihydrolipoylprotein + 5,10-Methylenetetrahydrofolate + Ammonia (R04125, EC 2.1.2.10). Catalysed by glycine cleavage system T protein (aminomethyltransferase): gcvT (FNU76_10795).
(3) Dihydrolipoylprotein => Lipoylprotein. Dihydrolipoylprotein + NAD+ <=> Lipoylprotein + NADH + H+ (R03815, EC 1.8.1.4). Catalysed by dihydrolipoyl dehydrogenase: lpdA.
(4) From the substrate of step 2: Glycine + Tetrahydrofolate => Ammonia + 5,10-Methylenetetrahydrofolate. Glycine + Tetrahydrofolate + NAD+ <=> 5,10-Methylenetetrahydrofolate + Ammonia + CO2 + NADH + H+ (R01221, EC 1.4.1.27). Catalysed by glycine cleavage system P protein (glycine dehydrogenase): gcvP; dihydrolipoyl dehydrogenase: lpdA; glycine cleavage system T protein (aminomethyltransferase): gcvT; glycine cleavage system H protein: gcvH (FNU76_10790).

[Serine biosynthesis, glycerate-3P => serine (module M00020, complete in this genome)]
(1) 3-Phospho-D-glycerate => 3-Phosphonooxypyruvate. 3-Phospho-D-glycerate + NAD+ <=> 3-Phosphonooxypyruvate + NADH + H+ (R01513, EC 1.1.1.95). Catalysed by D-3-phosphoglycerate dehydrogenase / 2-oxoglutarate reductase: FNU76_15185.
(2) 3-Phosphonooxypyruvate => O-Phospho-L-serine. O-Phospho-L-serine + 2-Oxoglutarate <=> 3-Phosphonooxypyruvate + L-Glutamate (R04173, EC 2.6.1.52). Catalysed by phosphoserine aminotransferase: serC (FNU76_17780).
(3) O-Phospho-L-serine => L-Serine. O-Phospho-L-serine + H2O <=> L-Serine + Orthophosphate (R00582, EC 3.1.3.3). Catalysed by phosphoserine phosphatase: serB (FNU76_22175).

[Cysteine biosynthesis, serine => cysteine (module M00021, complete in this genome)]
(1) L-Serine => O-Acetyl-L-serine. L-Serine + Acetyl-CoA <=> O-Acetyl-L-serine + CoA (R00586, EC 2.3.1.30). Catalysed by serine O-acetyltransferase: cysE (FNU76_05035).
(2) O-Acetyl-L-serine + Hydrogen sulfide => L-Cysteine. O-Acetyl-L-serine + Hydrogen sulfide <=> L-Cysteine + Acetate (R00897, EC 2.5.1.47). Catalysed by cysteine synthase: cysK (FNU76_06645).

[Formaldehyde assimilation, serine pathway (module M00346, partly present)]
(1) Glycine => L-Serine. 5,10-Methylenetetrahydrofolate + Glycine + H2O <=> Tetrahydrofolate + L-Serine (R00945, EC 2.1.2.1). Catalysed by glycine hydroxymethyltransferase: FNU76_19785.
(2) L-Serine => Hydroxypyruvate. Reaction R00588. No gene is listed for this step.
(3) Hydroxypyruvate => D-Glycerate. D-Glycerate + NAD+ <=> Hydroxypyruvate + NADH + H+ (R01388, EC 1.1.1.29). Catalysed by glycerate dehydrogenase: FNU76_20685.
(4) D-Glycerate => 2-Phospho-D-glycerate. Reaction R08572. No gene is listed for this step.
(5) 2-Phospho-D-glycerate <=> Phosphoenolpyruvate. Reaction R00658 (FNU76_01330), as in step 9 of module M00001.
(6) Phosphoenolpyruvate => Oxaloacetate. Orthophosphate + Oxaloacetate <=> H2O + Phosphoenolpyruvate + CO2 (R00345, EC 4.1.1.31). Catalysed by phosphoenolpyruvate carboxylase: FNU76_13530.
(7) Oxaloacetate <=> (S)-Malate. Reaction R00342 (FNU76_20795), as in step 10 of module M00009.
(8) (S)-Malate => L-Malyl-CoA. Reaction R01256. No gene is listed for this step.
(9) L-Malyl-CoA <=> Glyoxylate. Reaction R00473. No gene is listed for this step.
(10) Glyoxylate => Glycine. Reaction R00588. No gene is listed for this step.

[Further reactions]
- Acetyl-CoA => Malonyl-CoA. ATP + Acetyl-CoA + HCO3- <=> ADP + Orthophosphate + Malonyl-CoA (R00742, EC 6.4.1.2). Catalysed by acetyl-CoA carboxylase, biotin carboxylase subunit: accC (FNU76_14510); acetyl-CoA carboxylase carboxyl transferase subunit alpha: FNU76_18565; acetyl-CoA carboxylase carboxyl transferase subunit beta: FNU76_02625; acetyl-CoA carboxylase biotin carboxyl carrier protein: FNU76_14515.
- 3-Hydroxypropionyl-CoA => Propenoyl-CoA. 3-Hydroxypropionyl-CoA <=> Propenoyl-CoA + H2O (R03045, EC 4.2.1.17). Catalysed by 3-hydroxyacyl-CoA dehydrogenase / enoyl-CoA hydratase / 3-hydroxybutyryl-CoA epimerase: FNU76_07380.
- Crotonoyl-CoA <=> (S)-3-Hydroxybutanoyl-CoA. (S)-3-Hydroxybutanoyl-CoA <=> Crotonoyl-CoA + H2O (R03026, EC 4.2.1.17). Catalysed by 3-hydroxyacyl-CoA dehydrogenase / enoyl-CoA hydratase / 3-hydroxybutyryl-CoA epimerase: FNU76_07380.
- (S)-3-Hydroxybutanoyl-CoA <=> Acetoacetyl-CoA. (S)-3-Hydroxybutanoyl-CoA + NAD+ <=> Acetoacetyl-CoA + NADH + H+ (R01975, EC 1.1.1.35). Catalysed by 3-hydroxyacyl-CoA dehydrogenase / enoyl-CoA hydratase / 3-hydroxybutyryl-CoA epimerase: FNU76_07380; 3-hydroxyacyl-CoA dehydrogenase: FNU76_20560.
- Acetoacetyl-CoA <=> Acetyl-CoA. 2 Acetyl-CoA <=> CoA + Acetoacetyl-CoA (R00238, EC 2.3.1.9). Catalysed by acetyl-CoA C-acetyltransferase: FNU76_05675, FNU76_07385, FNU76_11190, FNU76_17735.
- Pyruvate => Phosphoenolpyruvate. ATP + Pyruvate + H2O <=> AMP + Phosphoenolpyruvate + Orthophosphate (R00199, EC 2.7.9.2). Catalysed by pyruvate, water dikinase: ppsA (FNU76_01345).
- Acetoacetyl-CoA <=> (R)-3-Hydroxybutanoyl-CoA. (R)-3-Hydroxybutanoyl-CoA + NADP+ <=> Acetoacetyl-CoA + NADPH + H+ (R01977, EC 1.1.1.36). Catalysed by acetoacetyl-CoA reductase: phbB (FNU76_01055).
- D-Erythrose 4-phosphate + Glycerone phosphate => Sedoheptulose 1,7-bisphosphate. Sedoheptulose 1,7-bisphosphate <=> Glycerone phosphate + D-Erythrose 4-phosphate (R01829, EC 4.1.2.13). Catalysed by fructose-bisphosphate aldolase, class II: FNU76_11430.
- Hydrogen peroxide => Oxygen. 2 Hydrogen peroxide <=> Oxygen + 2 H2O (R00009, EC 1.11.1.6). Catalysed by catalase: FNU76_03930.
- beta-D-Glucose 6-phosphate => D-Glucono-1,5-lactone 6-phosphate. beta-D-Glucose 6-phosphate + NAD+ <=> D-Glucono-1,5-lactone 6-phosphate + NADH + H+ (R10907, EC 1.1.1.363). Catalysed by glucose-6-phosphate 1-dehydrogenase: zwf.
- Acetate <=> Acetyl phosphate. ATP + Acetate <=> ADP + Acetyl phosphate (R00315, EC 2.7.2.1). Catalysed by acetate kinase: FNU76_04200.
- Acetate => Acetyl-CoA. ATP + Acetate + CoA <=> AMP + Diphosphate + Acetyl-CoA (R00235, EC 6.2.1.1). Catalysed by acetyl-CoA synthetase: acs (FNU76_13990).
- 10-Formyltetrahydrofolate => 5,10-Methenyltetrahydrofolate. 5,10-Methenyltetrahydrofolate + H2O <=> 10-Formyltetrahydrofolate + H+ (R01655, EC 3.5.4.9). Catalysed by methylenetetrahydrofolate dehydrogenase (NADP+) / methenyltetrahydrofolate cyclohydrolase: folD (FNU76_13430).
- 5,10-Methenyltetrahydrofolate => 5,10-Methylenetetrahydrofolate. 5,10-Methylenetetrahydrofolate + NADP+ <=> 5,10-Methenyltetrahydrofolate + NADPH (R01220, EC 1.5.1.5). Catalysed by methylenetetrahydrofolate dehydrogenase (NADP+) / methenyltetrahydrofolate cyclohydrolase: folD.
- 5,10-Methylenetetrahydrofolate => 5-Methyltetrahydrofolate. 5-Methyltetrahydrofolate + NAD+ <=> 5,10-Methylenetetrahydrofolate + NADH + H+ (R07168, EC 1.5.1.54). Catalysed by methylenetetrahydrofolate reductase (NADH): metF (FNU76_12525).
- Propanoyl-CoA => Propenoyl-CoA. Electron-transferring flavoprotein + Propanoyl-CoA <=> Reduced electron-transferring flavoprotein + Propenoyl-CoA (R04432, EC 1.3.8.1). Catalysed by butyryl-CoA dehydrogenase: FNU76_05685.
- 3-Oxopropanoate => Acetyl-CoA. 3-Oxopropanoate + CoA + NAD+ <=> Acetyl-CoA + CO2 + NADH + H+ (R00705, EC 1.2.1.18, 1.2.1.27). Catalysed by malonate-semialdehyde dehydrogenase (acetylating) / methylmalonate-semialdehyde dehydrogenase: FNU76_16020, FNU76_18065.
- 3-Oxopropanoate => Acetyl-CoA. 3-Oxopropanoate + CoA + NADP+ <=> Acetyl-CoA + CO2 + NADPH + H+ (R00706, EC 1.2.1.18). Catalysed by malonate-semialdehyde dehydrogenase (acetylating) / methylmalonate-semialdehyde dehydrogenase: FNU76_16020, FNU76_18065.
- (S)-Malate <=> Pyruvate + CO2. (S)-Malate + NADP+ <=> Pyruvate + CO2 + NADPH + H+ (R00216, EC 1.1.1.40). Catalysed by malate dehydrogenase (oxaloacetate-decarboxylating)(NADP+): FNU76_18220.
- D-Ribose 5-phosphate <=> 5-Phospho-alpha-D-ribose 1-diphosphate. ATP + D-Ribose 5-phosphate <=> AMP + 5-Phospho-alpha-D-ribose 1-diphosphate (R01049, EC 2.7.6.1). Catalysed by ribose-phosphate pyrophosphokinase: FNU76_08720.
- Pyruvate => Acetyl-CoA. Pyruvate + CoA + NAD+ <=> Acetyl-CoA + CO2 + NADH + H+ (R00209, EC 1.2.1.104). Catalysed by pyruvate dehydrogenase E1 component: aceE (FNU76_23415); dihydrolipoyl dehydrogenase: lpdA; pyruvate dehydrogenase E2 component (dihydrolipoyllysine-residue acetyltransferase): aceF (FNU76_23420).
- Butanoyl-CoA => Crotonoyl-CoA. Butanoyl-CoA + FAD <=> FADH2 + Crotonoyl-CoA (R01175, EC 1.3.8.1). Catalysed by butyryl-CoA dehydrogenase: FNU76_05685.
- (S)-3-Hydroxybutanoyl-CoA <=> Acetoacetyl-CoA. (S)-3-Hydroxybutanoyl-CoA + NADP+ <=> Acetoacetyl-CoA + NADPH + H+ (R01976, EC 1.1.1.157). Catalysed by 3-hydroxybutyryl-CoA dehydrogenase: FNU76_21655.
- 2-Oxoglutarate => Succinyl-CoA. 2-Oxoglutarate + CoA + NAD+ <=> Succinyl-CoA + CO2 + NADH + H+ (R08549, EC 1.2.1.105). Catalysed by 2-oxoglutarate dehydrogenase E1 component: FNU76_20835; dihydrolipoyl dehydrogenase: lpdA; 2-oxoglutarate dehydrogenase E2 component (dihydrolipoamide succinyltransferase): odhB.
- alpha-D-Glucose 6-phosphate <=> beta-D-Fructose 6-phosphate (R02740, EC 5.3.1.9). Catalysed by glucose-6-phosphate isomerase: FNU76_23405.
- L-Serine => Ammonia + Pyruvate. L-Serine <=> Pyruvate + Ammonia (R00220, EC 4.3.1.17, 4.3.1.19). Catalysed by L-serine dehydratase: FNU76_06680; threonine dehydratase: ilvA (FNU76_13500).
- Formaldehyde => Formate. S-Formylglutathione + H2O <=> Formate + Glutathione (R00527, EC 3.1.2.12). Catalysed by S-formylglutathione hydrolase: fghA (FNU76_07010).
- Formaldehyde => Formate. S-(Hydroxymethyl)glutathione + NAD+ <=> S-Formylglutathione + NADH + H+ (R06983, EC 1.1.1.284). Catalysed by S-(hydroxymethyl)glutathione dehydrogenase / alcohol dehydrogenase: FNU76_06995.

[Modules complete in this genome]
- Serine biosynthesis, glycerate-3P => serine (M00020)
- Cysteine biosynthesis, serine => cysteine (M00021)
- Citrate cycle, first carbon oxidation, oxaloacetate => 2-oxoglutarate (M00010)
- Citrate cycle, second carbon oxidation, 2-oxoglutarate => oxaloacetate (M00011)
- Glyoxylate cycle (M00012)
- Glycolysis, core module involving three-carbon compounds (M00002)
- PRPP biosynthesis, ribose-5P => PRPP (M00005)
- Glycolysis (Embden-Meyerhof pathway), glucose => pyruvate (M00001)
- Pentose phosphate pathway, non-oxidative phase, fructose-6P => ribose-5P (M00007)
- Entner-Doudoroff pathway, glucose-6P => glyceraldehyde-3P + pyruvate (M00008)
- Citrate cycle (TCA cycle, Krebs cycle) (M00009)
- Glycine cleavage system (M00621)
- Phosphate acetyltransferase-acetate kinase pathway, acetyl-CoA => acetate (M00579)
- CAM (Crassulacean acid metabolism), dark (M00168)
- Pyruvate oxidation, pyruvate => acetyl-CoA (M00307)
- Methylcitrate cycle (M00982)
